Gut microbiome atlas model msp_0903: Tryptophan metabolism
Organism: Oscillibacter sp. 57 20 (metagenomic species pangenome msp_0903)
3 reactions.
The model file names no subsystems; reactions are grouped by the subsystem or pathway that their identifiers have in BiGG, VMH, KEGG or MetaCyc, so a group may be only a fragment of its pathway.

1. L-Tryotophan indole-lyase (deaminating), EC 4.1.99.1
   H2O + L-Tryptophan -> NH3 + Pyruvate + indol  (cytosol)

2. 3-Indoleacetonitrile aminohydrolase, EC 3.5.5.1
   2 H2O + 3-Indoleacetonitrile <-> NH3 + Indoleacetate  (cytosol)

3. Indole-3-acetamide amidohydrolase, EC 3.5.1.4
   H2O + Indole-3-acetamide -> NH3 + Indoleacetate  (cytosol)